Alanine and aspartate metabolism in Listeria monocytogenes
Subsystem of Listeria_monocytogenes_SLCC_2540 (opencobra/cobratoolbox), a genome-scale metabolic model of Listeria monocytogenes. It holds 10 reactions and 15 genes.

1. Alanine dehydrogenase (EC 1.4.1.1) (ALAD_R)
   Water + Nicotinamide adenine dinucleotide + L-alanine ⇌ proton + Nicotinamide adenine dinucleotide - reduced + pyruvate + Ammonium  (cytosol)
   Genes: 879089.6.peg.1660

2. alanine racemase (ALAR), EC 5.1.1.1
   L-alanine ⇌ D-alanine  (cytosol)
   Genes: 879089.6.peg.885

3. D-alanine--D-alanine ligase (EC 6.3.2.4) (ALAALA)
   ATP + 2 D-alanine → proton + hydrogenphosphate + ADP + D-Alanyl-D-alanine  (cytosol)
   Genes: 879089.6.peg.853

4. D-Amino acid dehydrogenase (DAAD), EC 1.4.99.1
   Water + D-alanine + Flavin adenine dinucleotide oxidized → pyruvate + Ammonium + Flavin adenine dinucleotide reduced  (cytosol)
   Genes: 879089.6.peg.1991

5. argininosuccinate lyase (ARGSL), EC 4.3.2.1
   N(omega)-(L-Arginino)succinate ⇌ Fumarate + L-argininium(1+)  (cytosol)
   Genes: 879089.6.peg.1854 or 879089.6.peg.2185

6. argininosuccinate synthase, reversible (ARGSSr)
   ATP + L-aspartate(1-) + L-citrulline ⇌ proton + AMP + Diphosphate + N(omega)-(L-Arginino)succinate  (cytosol)
   Genes: 879089.6.peg.2184

7. asparagine synthase (glutamine-hydrolysing) (ASNS1), EC 6.3.5.4
   Water + ATP + L-glutamine + L-aspartate(1-) → proton + AMP + Diphosphate + L-glutamate(1-) + L-asparagine  (cytosol)
   Genes: 879089.6.peg.1746

8. L-Asparagine amidohydrolase Alanine and aspartate metabolism / Cyanoamino acid metabolism / Nitrogen metabolism EC:3.5.1.1 EC:3.5.1.38 (r0127)
   Water + L-asparagine → Ammonium + L-aspartate(1-)  (cytosol)
   Genes: 879089.6.peg.2021

9. L-aspartase (ASPT), EC 4.3.1.1
   L-aspartate(1-) → Ammonium + Fumarate  (cytosol)
   Genes: 879089.6.peg.1220 or 879089.6.peg.1516 or 879089.6.peg.2409

10. aspartate transaminase (ASPTA), EC 2.6.1.1
   2-Oxoglutarate + L-aspartate(1-) ⇌ L-glutamate(1-) + Oxaloacetate  (cytosol)
   Genes: 879089.6.peg.1978 or 879089.6.peg.2350 or 879089.6.peg.2405